Organism: Homo sapiens
Category: Metabolic

Summary:
A triglyceride (TG, triacylglycerol, TAG, or triacylglyceride) is an ester derived from glycerol and three fatty acids. Triglycerides are the main constituents of body fat in humans and other animals, as well as vegetable fat. They are also present in the blood to enable the bidirectional transference of adipose fat and blood glucose from the liver, and are a major component of human skin oils. (Wikipedia) De novo biosynthesis of triglycerides is also known as the phosphatidic acid pathway, and it is mainly associated with the liver and adipose tissue. All membrane-localized enzymes are coloured dark green in the image. First, dihydroxyacetone phosphate (or glycerone phosphate) from glycolysis is used by the cytosolic enzyme glycerol-3-phosphate dehydrogenase [NAD(+)] to synthesize sn-glycerol 3-phosphate. Second, the mitochondrial outer membrane enzyme glycerol-3-phosphate acyltransferase esterifies an acyl-group to the sn-1 position of sn-glycerol 3-phosphate to form 1-acyl-sn-glycerol 3-phosphate (lysophosphatidic acid or LPA). The next three steps are localized to the endoplasmic reticulum membrane. The enzyme 1-acyl-sn-glycerol-3-phosphate acyltransferase converts LPA into phosphatidic acid (1,2-diacyl-sn-glycerol 3-phosphate) by esterifying an acyl-group to the sn-2 position of the glycerol backbone. Next, magnesium-dependent phosphatidate phosphatase catalyzes the conversion of phosphatidic acid into diacylglycerol. Last, the enzyme diacylglycerol O-acyltransferase synthesizes triacylglycerol from diacylglycerol and a fatty acyl-CoA.

Reactions:
1. NADH + Dihydroxyacetone phosphate + Hydrogen Ion => NAD + Glycerol 3-phosphate; catalyst: Glycerol-3-phosphate dehydrogenase [NAD(+)], cytoplasmic (GPD1)
2. Nervonoyl-CoA + Glycerol 3-phosphate => Coenzyme A + LPA(24:1(15Z)/0:0); catalyst: Glycerol-3-phosphate acyltransferase 1, mitochondrial (GPAM)
3. Palmityl-CoA + LPA(24:1(15Z)/0:0) => Coenzyme A + PA(24:1(15Z)/16:0); catalyst: 1-acyl-sn-glycerol-3-phosphate acyltransferase alpha (AGPAT1)
4. Water + PA(24:1(15Z)/16:0) => DG(24:1(15Z)/16:0/0:0) + Phosphate; catalyst: Phosphatidate phosphatase LPIN1 (LPIN1)
5. DG(24:1(15Z)/16:0/0:0) + alpha-Linolenoyl-CoA => Coenzyme A + TG(24:1(15Z)/16:0/18:3(9Z,12Z,15Z)); catalyst: Diacylglycerol O-acyltransferase 1 (DGAT1)

Linked pathways:
Glycolysis via Dihydroxyacetone phosphate

Proteins:
Glycerol-3-phosphate acyltransferase 1, mitochondrial (GPAM, Q9HCL2); Glycerol-3-phosphate dehydrogenase [NAD(+)], cytoplasmic (GPD1, P21695); 1-acyl-sn-glycerol-3-phosphate acyltransferase alpha (AGPAT1, Q99943); Diacylglycerol O-acyltransferase 1 (DGAT1, O75907); Phosphatidate phosphatase LPIN1 (LPIN1, Q14693)

Metabolites:
Coenzyme A; DG(24:1(15Z)/16:0/0:0); Dihydroxyacetone phosphate; Glycerol 3-phosphate; Hydrogen Ion; LPA(24:1(15Z)/0:0); NAD; NADH; Nervonoyl-CoA; PA(24:1(15Z)/16:0); Palmityl-CoA; Phosphate; TG(24:1(15Z)/16:0/18:3(9Z,12Z,15Z)); Water; alpha-Linolenoyl-CoA

References:
PMID 18238778, PMID 21873652, PMID 16214399, PMID 8944226, PMID 24549054, PMID 7772607, PMID 14702039, PMID 17974005

Pathway: De Novo Triacylglycerol Biosynthesis TG(24:1(15Z)/16:0/18:3(9Z,12Z,15Z)) (SMP0023810, PW024685)